Cardiolipin Biosynthesis CL(22:6(4Z,7Z,10Z,13Z,16Z,19Z)/18:2(9Z,12Z)/22:6(4Z,7Z,10Z,13Z,16Z,19Z)/22:6(4Z,7Z,10Z,13Z,16Z,19Z)) (SMP0072629, PW073645)

Organism: Mus musculus
Category: Metabolic

Description:
Cardiolipin (CL) is an important component of the inner mitochondrial membrane where it constitutes about 20% of the total lipid composition. It is essential for the optimal function of numerous enzymes that are involved in mitochondrial energy metabolism (Wikipedia). Cardiolipin biosynthesis occurs mainly in the mitochondria, but there also exists an alternative synthesis route for CDP-diacylglycerol that takes place in the endoplasmic reticulum. This second route may supplement this pathway. All membrane-localized enzymes are coloured dark green in the image. First, dihydroxyacetone phosphate (or glycerone phosphate) from glycolysis is used by the cytosolic enzyme glycerol-3-phosphate dehydrogenase [NAD(+)] to synthesize sn-glycerol 3-phosphate. Second, the mitochondrial outer membrane enzyme glycerol-3-phosphate acyltransferase esterifies an acyl-group to the sn-1 position of sn-glycerol 3-phosphate to form 1-acyl-sn-glycerol 3-phosphate (lysophosphatidic acid or LPA). Third, the enzyme 1-acyl-sn-glycerol-3-phosphate acyltransferase converts LPA into phosphatidic acid (PA or 1,2-diacyl-sn-glycerol 3-phosphate) by esterifying an acyl-group to the sn-2 position of the glycerol backbone. PA is then transferred to the inner mitochondrial membrane to continue cardiolipin synthesis. Fourth, magnesium-dependent phosphatidate cytidylyltransferase catalyzes the conversion of PA into CDP-diacylglycerol. Fifth, CDP-diacylglycerol--glycerol-3-phosphate 3-phosphatidyltransferase synthesizes phosphatidylglycerophosphate (PGP). Sixth, phosphatidylglycerophosphatase and protein-tyrosine phosphatase dephosphorylates PGP to form phosphatidylglycerol (PG). Last, cardiolipin synthase catalyzes the synthesis of cardiolipin by transferring a phosphatidyl group from a second CDP-diacylglycerol to PG. It requires a divalent metal cation cofactor.

Reactions and transport:
1. NADH + Dihydroxyacetone phosphate + Hydrogen Ion => NAD + Glycerol 3-phosphate; catalysed by Glycerol-3-phosphate dehydrogenase [NAD(+)], cytoplasmic (Gpd1)
2. Docosahexaenoyl-CoA + Glycerol 3-phosphate => Coenzyme A + LPA(22:6(4Z,7Z,10Z,13Z,16Z,19Z)/0:0); catalysed by Glycerol-3-phosphate acyltransferase 1, mitochondrial (Gpam)
3. Linoleoyl-CoA + LPA(22:6(4Z,7Z,10Z,13Z,16Z,19Z)/0:0) => Coenzyme A + PA(22:6(4Z,7Z,10Z,13Z,16Z,19Z)/18:2(9Z,12Z)); catalysed by 1-acyl-sn-glycerol-3-phosphate acyltransferase epsilon (Agpat5)
4. Transport: PA(22:6(4Z,7Z,10Z,13Z,16Z,19Z)/18:2(9Z,12Z)) [Mitochondrial Outer Membrane] => PA(22:6(4Z,7Z,10Z,13Z,16Z,19Z)/18:2(9Z,12Z)) [Mitochondrial Inner Membrane]
5. Cytidine triphosphate + PA(22:6(4Z,7Z,10Z,13Z,16Z,19Z)/18:2(9Z,12Z)) => CDP-DG(22:6(4Z,7Z,10Z,13Z,16Z,19Z)/18:2(9Z,12Z)) + Pyrophosphate; catalysed by Phosphatidate cytidylyltransferase 2 (Cds2); EC 2.7.7.41
6. CDP-DG(22:6(4Z,7Z,10Z,13Z,16Z,19Z)/18:2(9Z,12Z)) + Glycerol 3-phosphate => Cytidine monophosphate + PGP(22:6(4Z,7Z,10Z,13Z,16Z,19Z)/18:2(9Z,12Z)); catalysed by CDP-diacylglycerol--glycerol-3-phosphate 3-phosphatidyltransferase, mitochondrial (Pgs1); EC 2.7.8.5
7. Water + PGP(22:6(4Z,7Z,10Z,13Z,16Z,19Z)/18:2(9Z,12Z)) => Phosphate + PG(22:6(4Z,7Z,10Z,13Z,16Z,19Z)/18:2(9Z,12Z)); catalysed by Phosphatidylglycerophosphatase and protein-tyrosine phosphatase 1 (Ptpmt1)
8. PG(22:6(4Z,7Z,10Z,13Z,16Z,19Z)/18:2(9Z,12Z)) + CDP-DG(22:6(4Z,7Z,10Z,13Z,16Z,19Z)/22:6(4Z,7Z,10Z,13Z,16Z,19Z)) => CL(22:6(4Z,7Z,10Z,13Z,16Z,19Z)/18:2(9Z,12Z)/22:6(4Z,7Z,10Z,13Z,16Z,19Z)/22:6(4Z,7Z,10Z,13Z,16Z,19Z)) + Cytidine monophosphate; catalysed by Cardiolipin synthase (CMP-forming) (Crls1)

Linked pathways:
Glycolysis via Dihydroxyacetone phosphate

Proteins:
Glycerol-3-phosphate acyltransferase 1, mitochondrial (Gpam, Q61586); Phosphatidylglycerophosphatase and protein-tyrosine phosphatase 1 (Ptpmt1, Q66GT5); CDP-diacylglycerol--glycerol-3-phosphate 3-phosphatidyltransferase, mitochondrial (Pgs1, Q8BHF7); Phosphatidate cytidylyltransferase 2 (Cds2, Q99L43); 1-acyl-sn-glycerol-3-phosphate acyltransferase epsilon (Agpat5, Q9D1E8); Cardiolipin synthase (CMP-forming) (Crls1, Q80ZM8); Glycerol-3-phosphate dehydrogenase [NAD(+)], cytoplasmic (Gpd1, P13707)

Metabolites:
CDP-DG(22:6(4Z,7Z,10Z,13Z,16Z,19Z)/18:2(9Z,12Z)); CDP-DG(22:6(4Z,7Z,10Z,13Z,16Z,19Z)/22:6(4Z,7Z,10Z,13Z,16Z,19Z)); CL(22:6(4Z,7Z,10Z,13Z,16Z,19Z)/18:2(9Z,12Z)/22:6(4Z,7Z,10Z,13Z,16Z,19Z)/22:6(4Z,7Z,10Z,13Z,16Z,19Z)); Coenzyme A; Cytidine monophosphate; Cytidine triphosphate; Dihydroxyacetone phosphate; Docosahexaenoyl-CoA; Glycerol 3-phosphate; Hydrogen Ion; LPA(22:6(4Z,7Z,10Z,13Z,16Z,19Z)/0:0); Linoleoyl-CoA; NAD; NADH; PA(22:6(4Z,7Z,10Z,13Z,16Z,19Z)/18:2(9Z,12Z)); PG(22:6(4Z,7Z,10Z,13Z,16Z,19Z)/18:2(9Z,12Z)); PGP(22:6(4Z,7Z,10Z,13Z,16Z,19Z)/18:2(9Z,12Z)); Phosphate; Pyrophosphate; Water